Arginine and proline metabolism in Rickettsia australis str. Cutlack
Subsystem of KBase model GCF_000284155.1, a genome-scale metabolic model of Rickettsia australis str. Cutlack. It holds 5 reactions.
The model file names no subsystems; reactions are grouped by the subsystem or pathway that their identifiers have in BiGG, VMH, KEGG or MetaCyc, so a group may be only a fragment of its pathway.

1. L-glutamate 5-semialdehyde dehydratase (spontaneous) (rxn02374_c0)
   L-Glutamate5-semialdehyde -> H2O + H+ + 1-Pyrroline-5-carboxylate  (cytosol)

2. L-Proline:NAD+ 5-oxidoreductase (rxn00929_c0), EC 1.5.1.2
   NADH + 2 H+ + 1-Pyrroline-5-carboxylate -> NAD + L-Proline  (cytosol)

3. 2,3-diketo-5-methylthio-1-phosphopentane degradation reaction (rxn08349_c0)
   3 H2O + 2 NAD + 2,3-diketo5-methylthio-1-phosphopentane -> 2 NADH + Phosphate + Formate + 4 H+ + 4-methylthio 2-oxobutyrate  (cytosol)

4. L-Ornithine:2-oxo-acid aminotransferase (rxn00467_c0), EC 2.6.1.13
   L-Glutamate + L-Glutamate5-semialdehyde -> 2-Oxoglutarate + Ornithine  (cytosol)

5. L-ornithine carboxy-lyase (putrescine-forming) (rxn00470_c0), EC 4.1.1.17
   Ornithine + H+ -> CO2 + Putrescine  (cytosol)